Reactions with no subsystem in an organism or community that the file does not name
Subsystem of 267671.5.cop (O2U/Lepto-Gluc-Metab), a genome-scale metabolic model of an organism or community that the file does not name. It holds 94 reactions and 152 genes.
The model names genes by KEGG entries, such as pact:CA264_10595. These are probably homologs, not this organism's own genes.

1. NADH:(quinone-acceptor) oxidoreductase, EC 1.6.5.2
   Vitamin K + NADH + H+ ⇌ Reduced Vitamin K + NAD  (cytosol)
   Genes: pact:CA264_10595 or dat:HRM2_16600

2. Pled, EC 2.7.7.65
   2 GTP ⇌ 2 PPi + 2 H+ + cdiGMP  (cytosol)
   Genes: cale:FDN13_13375 or sua:Saut_0637 or pdx:Psed_6431 or tjr:TherJR_1765 or caby:Cabys_1654 or sat:SYN_00875 or kst:KSMBR1_1896 or tph:TPChic_0981 or acp:A2cp1_2585 or dms:E8L03_02300 or pcay:FRD00_28285 or mthr:MSTHT_0740 or pace:A6070_09145 or des:DSOUD_1479 or dsf:UWK_03168 or dto:TOL2_C38020 or gba:J421_2715 or synp:Syn7502_00472 or csq:CSCA_1240 or mpy:Mpsy_1340 or slac:SKTS_23530 or csn:Cyast_1025 or mbu:Mbur_2108 or dwd:DSCW_34400 or ppd:Ppro_1380 or apai:APAC_0499 or amyy:YIM_28115 or tkm:TK90_0100 or ccz:CCALI_01052 or ppsc:EHS13_33865 or psyh:D0S48_12660 or mmet:MCMEM_0128 or afw:Anae109_2257 or agv:OJF2_49420 or cazo:G3A45_04400 or mbu:Mbur_1899

3. Phosphodiesterase (Misleading), EC 3.1.4.52
   cdiGMP + H2O ⇌ 5'-Phosphoguanylyl(3'->5')guanosine + H+  (cytosol)
   Genes: enf:AKI40_0896 or gxl:H845_1457 or keu:S101446_00590 or lew:DAI21_21145 or vas:GT360_09370 or salh:HMF8227_02526 or scot:HBA18_16695 or kor:AWR26_15100 or mad:HP15_p187g91 or amac:MASE_09290

4. 3'(2'),5'-BISPHOSPHATE-NUCLEOTIDASE-RXN, EC 3.1.3.7
   Adenosine 3-5-bisphosphate + H2O → AMP + Phosphate  (cytosol)
   Genes: dat:HRM2_10850 or kst:KSMBR1_2007

5. CTP:tRNA cytidylyltransferase, EC 2.7.7.72
   CTP + tRNA with a 3' cytidine ⇌ tRNA with a 3' CC + PPi + H+  (cytosol)
   Genes: lbi:LEPBI_I2850 or sth:STH1805 or bba:Bd1820 or fmo:C4N19_00565

6. ATP:tRNA adenylyltransferase, EC 2.7.7.72
   tRNA with a 3' CC + ATP ⇌ tRNA with a 3' CCA end + PPi + H+  (cytosol)
   Genes: lbi:LEPBI_I2850 or sth:STH1805 or bba:Bd1820 or fmo:C4N19_00565

7. Udp-N-Acetyl-D-Galactosamine:D-Glucuronyl-N-Acetyl-1,3-Beta-D-Galactosaminylproteoglycan Beta-1,4-N-Acetylgalactosaminyltransferase, EC 2.4.1.175
   D-Glucuronyl-N-acetyl-1,3-beta-D-galactosaminylproteoglycan + UDP-N-acetyl-D-galactosamine ⇌ N-Acetyl-beta-D-galactosaminyl-1,4-beta-D-glucuronyl-N-acetyl-1,3- beta-D-galactosaminylproteoglycan + UDP  (cytosol)
   Genes: pul:NT08PM_0488 or this:HZT40_01845

8. rxn03282, EC 1.1.1.1
   5beta-Cholestane-3alpha,7alpha,26-triol + NAD ⇌ 3alpha,7alpha-Dihydroxy-5beta-cholestan-26-al + NADH + H+  (cytosol)
   Genes: tpe:Tpen_1516 or lic:LIC_11586 or lil:LA_0325 or lic:LIC_11357 or bxe:Bxe_C1266

9. 3alpha,7alpha-Dihydroxy-5beta-cholestan-26-al:NAD+ oxidoreductase, EC 1.2.1.3
   H2O + NAD + 3alpha,7alpha-Dihydroxy-5beta-cholestan-26-al ⇌ 3alpha,7alpha-Dihydroxy-5beta-cholestanate + NADH + 2 H+  (cytosol)
   Genes: lic:LIC_12761 or sld:T261_0279

10. N-Acetylmuramoyl-Ala amidohydrolase, EC 3.5.1.28
   N-Acetylmuramoyl-Ala + H2O ⇌ N-Acetyl-D-muramoate + L-Alanine  (cytosol)
   Genes: tfr:BR63_15455 or lic:LIC_10739 or cpo:COPRO5265_1143 or lie:LIF_A0392 or lil:LA_2200 or roc:HF520_02550 or lys:LBYS11_15145

11. Protein biosynthesis
   0.5 L-Alanine + 0.25 L-Arginine + 0.5 L-Asparagine + 0.5 L-Aspartate + 0.05 L-Cysteine + 0.25 L-Glutamine + 0.5 L-Glutamate + 0.5 Glycine + 0.05 L-Histidine + 0.5 L-Isoleucine + 0.5 L-Leucine + 0.5 L-Lysine + 0.25 L-Methionine + 0.5 L-Phenylalanine + 0.25 L-Proline + 0.5 L-Serine + 0.5 L-Threonine + 0.05 L-Tryptophan + 0.25 L-Tyrosine + 0.5 L-Valine + H2O + 20 ATP → Protein biosynthesis + 20 ADP + 20 Phosphate  (cytosol)

12. Biomass Reaction
   0.4 Protein biosynthesis + 0.15 RNA transcription + 0.05 DNA replication + 0.05 Lipid + 0.2 Cofactor Pool + 20 H2O + 20 ATP → Biomass + 20 ADP + 20 Phosphate  (cytosol)

13. Cytochrome C Oxidase, EC 1.7.2.1, 1.9.3.1
   4 Cytochrome c2+ + O2 + 4 H+ ⇌ 4 Cytochrome c3+ + 2 H2O  (cytosol)
   Genes: lil:LA_0244 or hhy:Halhy_4875 or lil:LA_0242 or lic:LIC_10209

14. N-acyl-L-homoserine-lactone lactonohydrolase, EC 3.1.1.81
   N-Acyl-L-homoserine lactone + H2O ⇌ N-Acyl-L-homoserine + H+  (cytosol)
   Genes: tav:G4V39_09295 or lic:LIC_10092

15. biotin carboxylase, EC 6.3.4.14
   H2CO3 + Holo-[carboxylase] + ATP ⇌ Carboxybiotin-carboxyl-carrier protein + ADP + Phosphate + H+  (cytosol)
   Genes: kde:CDSE_0044

16. Monocarboxylic acid amide amidohydrolase, EC 3.5.1.4
   Monocarboxylic acid amide + H2O ⇌ Carboxylic acid + NH3  (cytosol)
   Genes: lagg:B0E33_10030 or lic:LIC_12392 or fbt:D770_25305

17. 2-Acylglycerol Acylhydrolase, EC 3.1.1.23
   2-Glyceride + H2O ⇌ Carboxylic acid + H+ + Glycerol  (cytosol)
   Genes: pset:THL1_3734

18. Aconitate Hydratase, Glyoxysome, EC 4.2.1.3
   Citrate ⇌ Isocitrate  (cytosol)
   Genes: lic:LIC_20249 or hyf:DTO96_101282

19. dTDPglucose 4-epimerase, EC 5.1.3.2
   dTDPglucose ⇌ dTDP-galactose  (cytosol)
   Genes: lil:LA_3948 or lil:LA_1634 or thb:N186_08950 or lic:LIC_12202 or lil:LA_4261 or fcr:HYN56_01755

20. tRNA containing 5-carboxymethylaminomethyl-2-thiouridine:oxygenoxidoreductase, EC 1.5.3.-
   tRNA containing cnm5s2U + H2O + O2 ⇌ Glyoxalate + tRNA containing 5-aminomethyl-2-thiouridine + H2O2  (cytosol)
   Genes: lic:LIC_10648

21. S-adenosyl-L-methionine:tRNA 5-methylaminomethyl-2-thiouridinemethyltransferase, EC 2.1.1.61
   tRNA containing 5-aminomethyl-2-thiouridine + S-Adenosyl-L-methionine ⇌ tRNA containing 5-methylaminomethyl-2-thiouridylate + S-Adenosyl-homocysteine + H+  (cytosol)
   Genes: lic:LIC_10648

22. (S)-2-Acetolactate pyruvate-lyase (carboxylating), EC 2.2.1.6
   2-Hydroxyethyl-ThPP + Pyruvate ⇌ (2S)-2-hydroxy-2-methyl-3-oxobutanoate + TPP  (cytosol)
   Genes: lic:LIC_11410 or rub:GBA63_11955 or lic:LIC_12764 or lil:LA_2570

23. (S)-2-Aceto-2-hydroxybutanoate pyruvate-lyase (carboxylating), EC 2.2.1.6
   2-Oxobutyrate + 2-Hydroxyethyl-ThPP ⇌ 2-Aceto-2-hydroxybutanoate + TPP  (cytosol)
   Genes: lic:LIC_11410 or rub:GBA63_11955 or lic:LIC_12764 or lil:LA_2570

24. 2-Acetolactate pyruvate-lyase (carboxylating), EC 2.2.1.6
   Pyruvate + 2-Hydroxyethyl-ThPP ⇌ TPP + ALCTT  (cytosol)
   Genes: lic:LIC_11410 or rub:GBA63_11955 or lic:LIC_12764 or lil:LA_2570

25. Dihydrolipoyllysine-Residue (2-Methylpropanoyl)Transferase, Isovaleryl-Coa Forming, EC 2.3.1.168
   S-(3-Methylbutanoyl)-dihydrolipoamide + CoA ⇌ Dihydrolipoamide + Isovaleryl-CoA  (cytosol)
   Genes: efv:CHH26_09260

26. Dihydrolipoyllysine-Residue (2-Methylpropanoyl)Transferase, 2-Methylbutanoyl-Coa Forming, EC 2.3.1.168
   S-(2-Methylbutanoyl)-dihydrolipoamide + CoA ⇌ 2-Methylbutyryl-CoA + Dihydrolipoamide  (cytosol)
   Genes: efv:CHH26_09260

27. Dihydrolipoamide Dehydrogenase, EC 1.8.1.4
   NAD + Dihydrolipoamide ⇌ NADH + H+ + Lipoamide  (cytosol)
   Genes: lic:LIC_12475 or lic:LIC_11159 or lic:LIC_11803

28. 3-Methyl-2-Oxobutanoate:Lipoamide Oxidoreductase(Decarboxylating And Acceptor-2-Methylpropanoylating), EC 1.2.4.4
   Lipoamide + H+ + 3-Methyl-2-oxobutanoate → CO2 + S-(2-Methylpropionyl)-dihydrolipoamide  (cytosol)
   Genes: stq:Spith_2022

29. 2-oxoisovalerate dehydrogenase, putative / 3-methyl-2-oxobutanoate dehydrogenase, putative / branched-chain alpha-keto acid dehydrogenase E1 alpha subunit, putative, EC 1.2.4.4
   2-Oxo-3-methylvalerate + H+ + Lipoamide ⇌ CO2 + S-(2-Methylbutanoyl)-dihydrolipoamide  (cytosol)
   Genes: stq:Spith_2022

30. PYRUVATEDECARB-RXN, EC 1.2.4.1
   Pyruvate + H+ + Lipoamide → CO2 + S-Acetyldihydrolipoamide  (cytosol)
   Genes: lil:LA_2010 or lil:LA_2009

31. ATP:N-acetyl-D-glucosamine 1-phosphotransferase, EC 2.7.1.162
   ATP + N-Acetyl-beta-D-glucosamine ⇌ 2-acetamido-2-deoxy-1-O-phosphonato-alpha-D-glucopyranose + ADP + H+  (cytosol)
   Genes: lagg:B0E33_08875 or bsto:C0V70_18545

32. [enzyme]-S-sulfanylcysteine:tRNA-uridine sulfurtransferase(ATP-hydrolysing), EC 2.8.1.4
   tRNA uridine + C15812 + ATP ⇌ tRNA containing s2U + C15811 + PPi + AMP  (cytosol)
   Genes: lil:LA_1487

33. ATP:adenylylsulfate 3'-phosphotransferase, EC 2.7.1.25
   ATP + Adenylylselenate ⇌ 3'-Phosphoadenylylselenate + ADP + H+  (cytosol)
   Genes: nmv:NITMOv2_0338 or tmo:TMO_0687 or azc:AZC_0928 or mym:A176_004709 or trb:HB776_07385

34. 4-amino-4-deoxy-alpha-L-arabinopyranosyl ditrans,octacis-undecaprenyl phosphate:KDO2-lipid A 4-amino-4-deoxy-alpha-L-arabinopyranosyltransferase, EC 2.4.2.43
   kdo2-lipid a + Undecaprenyl phosphate alpha-L-Ara4N ⇌ alpha-Kdo-(2->4)-alpha-Kdo-(2->6)-[4-P-L-Ara4N]-lipid A + (2Z,6Z,10Z,14Z,18Z,22Z,26Z,30Z,34E,38E)-3,7,11,15,19,23,27,31,35,39,43-undecamethyltetratetraconta-2,6,10,14,18,22,26,30,34,38,42-undecaen-1-yl phosphate  (cytosol)
   Genes: wgl:WIGMOR_0620

35. UDP-glucose:ditrans,octacis-undecaprenyl-phosphate glucose phosphotransferase, EC 2.7.8.31
   (2Z,6Z,10Z,14Z,18Z,22Z,26Z,30Z,34E,38E)-3,7,11,15,19,23,27,31,35,39,43-undecamethyltetratetraconta-2,6,10,14,18,22,26,30,34,38,42-undecaen-1-yl phosphate + UDP-glucose ⇌ alpha-D-Glucopyranosyl-diphospho-ditrans,octacis-undecaprenol + UMP  (cytosol)
   Genes: hni:W911_04430 or agv:OJF2_64560 or psu:Psesu_2996

36. Undecaprenyl Phosphate-Alpha-L-Ara4N Transferase, EC 2.4.2.43
   Lipid IV(A) + Undecaprenyl phosphate alpha-L-Ara4N ⇌ Lipid IIA + (2Z,6Z,10Z,14Z,18Z,22Z,26Z,30Z,34E,38E)-3,7,11,15,19,23,27,31,35,39,43-undecamethyltetratetraconta-2,6,10,14,18,22,26,30,34,38,42-undecaen-1-yl phosphate  (cytosol)
   Genes: wgl:WIGMOR_0620

37. Undecaprenyl Phosphate-Alpha-L-Ara4N Transferase, EC 2.4.2.43
   kdo2-lipid iva + Undecaprenyl phosphate alpha-L-Ara4N ⇌ 4'-alpha-L-Ara4N-alpha-KDO-(2->4)-alpha-KDO-(2->6)-lipid IVA + (2Z,6Z,10Z,14Z,18Z,22Z,26Z,30Z,34E,38E)-3,7,11,15,19,23,27,31,35,39,43-undecamethyltetratetraconta-2,6,10,14,18,22,26,30,34,38,42-undecaen-1-yl phosphate  (cytosol)
   Genes: wgl:WIGMOR_0620

38. (FeFe)-hydrogenase, EC 1.12.7.2, 1.12.99.-
   2 H+ + 2 Reducedferredoxin ⇌ 2 Oxidizedferredoxin + H2  (cytosol)
   Genes: barc:AOA65_1904 or hala:Hrd1104_02780 or emi:Emin_1130 or thg:TCELL_1277 or tsc:TSC_c14200

39. Hydrogen-sulfide:ferredoxin oxidoreductase, EC 1.8.7.1
   7 H+ + Selenite + 6 Reducedferredoxin ⇌ 3 H2O + Selenide + 6 Oxidizedferredoxin  (cytosol)
   Genes: lil:LA_4216

40. Zeta Carotene Hydrogen Donor Oxygen Oxidoreductase
   Neurosporene + H2 → zeta-Carotene  (cytosol)
   Genes: pof:GS400_07980

41. UDP-N-acetyl-D-glucosamine:protein-O-beta-N-acetyl-D-glucosaminyl transferase, EC 2.4.1.255
   [Protein]-L-serine + UDP-N-acetylglucosamine ⇌ [Protein]-3-O-(N-acetyl-D-glucosaminyl)-L-serine + UDP  (cytosol)
   Genes: tvi:Thivi_0880 or mthd:A3224_11795 or sye:Syncc9902_0114 or hadh:FRZ61_40400

42. Protein N6 Octanoyl Lysine Sulfur Sulfurtransferase
   2 S + Protein N6-(octanoyl)lysine + S-Adenosyl-L-methionine ⇌ 5'-Deoxyadenosine + Protein N6-(lipoyl)lysine + L-Methionine + H+  (cytosol)
   Genes: lic:LIC_11646

43. Udp Glucose Nad 6 Oxidoreductase
   H2O + NAD + UDP-glucose → NADH + 4 H+ + UDPglucuronate  (cytosol)
   Genes: lil:LA_1459

44. Alpha-D-Glucuronate:N-Acetyl-Beta-D-Galactosaminyl-(1->4)-Beta-D-Glucuronosyl-Proteoglycan 3-Beta-Glucuronosyltransferase, EC 2.4.1.226
   N-Acetyl-beta-D-galactosaminyl-(1->4)-beta-D- glucuronosylproteoglycan + UDPglucuronate ⇌ beta-D-Glucuronosyl-(1->3)-N-acetyl-beta-D-galactosaminyl-(1->4)- beta-D-glucuronosylproteoglycan + UDP  (cytosol)
   Genes: pul:NT08PM_0488 or this:HZT40_01845

45. 2-dehydro-L-idonate:NADP+ 5-oxidoreductase, EC 1.1.1.274
   2-Dehydro-D-galactonate + NADP ⇌ 2,5-diketo-D-gluconate + NADPH + H+  (cytosol)
   Genes: svl:Strvi_6015

46. O3-Acetyl-L-serine acetate-lyase (adding hydrogen sulfide), EC 2.5.1.47, 2.5.1.49
   H2S2O3 + O-Acetyl-L-serine + trdrd ⇌ Acetate + H+ + Sulfite + L-Cysteine + trdox  (cytosol)
   Genes: lic:LIC_12082 or lic:LIC_11852 or lil:LA_2097

47. Citrate Oxaloacetate-Lyase (Forming Acetate From The Pro-S Carboxymethyl Group Of Citrate), EC 4.1.3.6
   Citrate ⇌ Acetate + Oxaloacetate  (cytosol)
   Genes: lil:LA_2841

48. Hydrogen Sulfide Nadp Oxidoreductase
   3 H2O + NADP + H2S ⇌ NADPH + 5 H+ + Sulfite  (cytosol)
   Genes: ppse:BN5_0692

49. O-Succinylhomoserine (Thiol)-Lyase, EC 2.5.1.48
   L-Cysteine + O-Succinyl-L-homoserine → Cystathionine + Succinate + H+  (cytosol)
   Genes: lic:LIC_10101

50. tRNA-guanine:queuine tRNA-ribosyltransferase, EC 2.4.2.29
   Base Q + tRNA guanine ⇌ tRNA queuine + Guanine  (cytosol)
   Genes: psf:PSE_3210 or lil:LA_3095

51. Fructokinase, EC 2.7.1.1, 2.7.1.4
   ATP + D-Fructose ⇌ ADP + H+ + D-fructose-6-phosphate  (cytosol)
   Genes: bme:BMEI1779

52. Methanol Hydrogen Peroxide Oxidoreductase, EC 1.11.1.21, 1.11.1.6, 1.11.1.7
   Methanol + H2O2 → Formaldehyde + 2 H2O  (cytosol)
   Genes: sauo:BV401_39280 or lil:LA_1859

53. (3R)-3-hydroxyacyl-CoA hydro-lyase, EC 4.2.1.119
   (R)-3-Hydroxyacyl-CoA ⇌ trans-2-Enoyl-CoA + H2O  (cytosol)
   Genes: htu:Htur_2338

54. 4a-hydroxytetrahydrobiopterin hydro-lyase, EC 4.2.1.96
   4a-Hydroxytetrahydrobiopterin ⇌ Dihydrobiopterin + H2O  (cytosol)
   Genes: lil:LB_335

55. (5-L-Glutamyl)-Peptide:Se-Methylselenocysteine 5-Glutamyltransferase, EC 2.3.2.2
   Se-Methylselenocysteine + (5-L-Glutamyl)-peptide ⇌ 5-L-Glutamyl-Se-methylselenocysteine + Peptide  (cytosol)
   Genes: lic:LIC_11813

56. gamma-glutamyltranspeptidase family protein, EC 2.3.2.2
   Leukotriene C4 + H2O ⇌ LTD4 + 2-Aminoglutaric acid  (cytosol)
   Genes: lic:LIC_11813

57. Gamma Glutamyl Beta Aminopropiononitrile Amidohydrolase
   2-Aminoglutaric acid + H+ + L-3-Cyanoalanine → gamma-Glutamyl-3-aminopropiononitrile + H2O + CO2  (cytosol)
   Genes: lic:LIC_11813

58. 2-Propyn-1-al:NAD+ oxidoreductase, EC 1.2.1.3
   2-Propyn-1-al + H2O + NAD ⇌ Propynoate + NADH + 2 H+  (cytosol)
   Genes: lic:LIC_12761 or sld:T261_0279

59. GDP-mannose:D-Glc-beta-(1->4)-Glc-alpha-1-diphospho-ditrans,octacis-undecaprenol 3-alpha-mannosyltransferase, EC 2.4.1.252
   D-Glc-beta-(1->4)-Glc-alpha-1-diphospho-ditrans,octacis-undecaprenol + GDP-mannose ⇌ D-Man-alpha-(1->3)-D-Glc-beta-(1->4)-D-Glc-alpha-1-diphospho-ditrans,octacis-undecaprenol + GDP  (cytosol)
   Genes: fes:HER31_17020

60. Atp:L-Selenomethione S-Adenosyltransferase, EC 2.5.1.6
   H2O + ATP + Selenomethionine ⇌ Se-Adenosylselenomethionine + Phosphate + PPi + H+  (cytosol)
   Genes: lil:LA_2633

61. 1.3.1.10-RXN, EC 1.3.1.104, 1.3.1.39
   Acyl-[acyl-carrier protein] + NADP ⇌ trans-2,3-Dehydroacyl-[acyl-carrier protein] + NADPH + H+  (cytosol)
   Genes: lkm:EFP84_19320

62. Histidinol dehydrogenase, EC 1.1.1.23
   H2O + 2 NAD + L-Histidinol ⇌ 2 NADH + 3 H+ + L-Histidine  (cytosol)
   Genes: lic:LIC_11453

63. 4-(phosphonooxy)threonine:NAD oxidoreductase, EC 1.1.1.262
   NAD + 4-(Phosphonooxy)-threonine → NADH + CO2 + 3-Amino-2-oxopropyl phosphate  (cytosol)
   Genes: lic:LIC_12820

64. GDP-mannose:GlcA-beta-(1->2)-D-Man-alpha-(1->3)-D-Glc-beta-(1->4)-D-Glc-alpha-1-diphospho-ditrans,octacis-undecaprenol 4-beta-mannosyltransferase, EC 2.4.1.251
   D-GlcA-beta-(1->2)-D-Man-alpha-(1->3)-D-Glc-beta-(1->4)-D-Glc-alpha-1-diphospho-ditrans,octacis-undecaprenol + GDP-mannose ⇌ D-Man-beta-(1,4)- GlcA-beta-(1,2)-D-Man-alpha-(1,3)-D-Glc-beta-(1,4)-Glc-alpha-1-diphosphoundecaprenol + GDP  (cytosol)
   Genes: mik:FOE78_04005

65. Se-Adenosylselenohomocysteine hydrolase, EC 3.3.1.1
   Se-Adenosylselenohomocysteine + H2O ⇌ Selenohomocysteine + Adenosine  (cytosol)
   Genes: lil:LB_106

66. Acylphosphatase, EC 3.6.1.7
   H2O + 1,3-Bisphospho-D-glycerate → Phosphate + H+ + 3-Phosphoglycerate  (cytosol)
   Genes: lil:LA_3975

67. Melibiose Galactohydrolase (Glc-A)
   H2O + Melibiose ⇌ Galactose + ALPHA-D-GLUCOSE  (cytosol)
   Genes: lic:LIC_11140

68. Nicotinate Nucleotide Pyrophosphate Phosphoribosyltransferase Carboxylating
   H+ + 5 PRPP + 3 Quinolinate → 6 PPi + 13 CO + 3 Nicotinate ribonucleotide  (cytosol)
   Genes: lil:LA_3086

69. ethanol:quinone oxidoreductase, EC 1.1.5.5
   Ethanol + Q ⇌ Acetaldehyde + QH2  (cytosol)
   Genes: izh:FEM41_11950

70. L-Arginine,NADPH:oxygen oxidoreductase (nitric-oxide-forming), EC 1.14.13.39
   NADPH + 3 O2 + 2 L-Arginine → 2 H2O + NADP + H+ + 2 Citrulline + 2 NO  (cytosol)

71. Cofactor Pool
   0.005 Nicotinamide + 0.005 Mn2+ + 0.005 Na+ + 0.005 Ca2+ + 0.005 K+ + 0.005 BIOT + 0.005 PAN + 0.005 Pyridoxol + 0.005 Folate + 0.005 ABEE + 0.005 Riboflavin + 0.005 Thiamin + 0.005 Co2+ + 0.005 Mg + 0.005 Fe2+ + 0.005 Cl- + 0.005 Acetyl-CoA + 0.0005 CoA + 0.0005 FAD + 0.005 NAD + 0.005 NADH + 0.005 NADP + 0.005 NADPH + 0.005 ATP + 0.005 ADP + 0.5 Phosphate + 0.005 PPi + 0.005 GTP + 0.005 GDP → Cofactor Pool  (cytosol)

72. RNA transcription
   0.5 CTP + 0.5 UTP + 2 ATP + 0.5 GTP + H2O → RNA transcription + 2 ADP + 2 Phosphate + PPi  (cytosol)

73. Glycerol-3-Phosphate: Acyl-Coa Acyltransferase (16:0), EC 2.3.1.15
   H+ + Glycerol-3-phosphate + Palmitoyl-CoA → 1-hexadecanoyl-sn-glycerol 3-phosphate + CoA  (cytosol)

74. palmitoyl-1-acylglycerol-3-phosphate O-acyltransferase, EC 2.3.1.51
   Palmitoyl-CoA + 1-hexadecanoyl-sn-glycerol 3-phosphate → CoA + 1,2-dihexadecanoyl-sn-glycerol 3-phosphate  (cytosol)

75. Phosphatidate phosphatase (n-C16:0), EC 3.1.3.4
   1,2-dihexadecanoyl-sn-glycerol 3-phosphate + H2O → 1,2-Diacyl-sn-glycerol dihexadecanoyl + Phosphate + H+  (cytosol)

76. palmitoyl-UDP-glucosyltransferase (monoglucosyl)
   UDP-glucose + 1,2-Diacyl-sn-glycerol dihexadecanoyl → Monoglucosyl-1,2 dipalmitoylglycerol + UDP  (cytosol)

77. palmitoyl-UDP-glucosyltransferase (diglucosyl)
   UDP-glucose + Monoglucosyl-1,2 dipalmitoylglycerol → Diglucosyl-1,2 dipalmitoylglycerol + UDP  (cytosol)

78. Lipid composition
   0.005 Phosphatidylglycerophosphate ditetradecanoyl + 0.005 Phosphatidylglycerophosphate dihexadecanoyl + 0.005 Phosphatidylglycerol dioctadecanoyl + 0.005 Diglucosyl-1,2 dipalmitoylglycerol + 0.005 Diglucosyl-1,2 dimyristoylglycerol + 0.005 Monoglucosyl-1,2 dipalmitoylglycerol + 0.005 Monoglucosyl-1,2 dimyristoylglycerol → Lipid  (cytosol)

79. CDP-diacylglycerol synthetase (n-C16:0), EC 2.7.7.41
   CTP + 1,2-dihexadecanoyl-sn-glycerol 3-phosphate → CDP-1,2-dihexadecanoylglycerol + PPi + H+  (cytosol)

80. Phosphatidylglycerol synthase (n-C16:0), EC 2.7.8.5
   Glycerol-3-phosphate + CDP-1,2-dihexadecanoylglycerol → Phosphatidylglycerophosphate dihexadecanoyl + CMP  (cytosol)

81. DNA replication
   dATP + 0.5 dCTP + TTP + 0.5 dGTP + 4 ATP + H2O → DNA replication + 4 ADP + 4 Phosphate + PPi  (cytosol)

82. L-Aspartate:ammonia ligase (ADP-forming), EC 6.3.1.4
   ATP + NH3 + L-Aspartate → L-Asparagine + ADP + Phosphate + H+  (cytosol)

83. fatty-acyl-CoA synthase (n-C18:0CoA)
   2 NADPH + 3 H+ + Malonyl-CoA + Palmitoyl-CoA → H2O + 2 NADP + CoA + CO2 + strcoa  (cytosol)

84. stearoyl-1-acylglycerol-3-phosphate O-acyltransferase, EC 2.3.1.51
   strcoa + 1-octadecanoyl-sn-glycerol 3-phosphate + H+ → CoA + 1,2-dioctadecanoyl-sn-glycerol 3-phosphate  (cytosol)

85. CDP-diacylglycerol synthetase (n-C18:0), EC 2.7.7.41
   1,2-dioctadecanoyl-sn-glycerol 3-phosphate + CTP → CDP-1,2-dioctadecanoylglycerol + PPi + H+  (cytosol)

86. Phosphatidylglycerol synthase (n-C18:0), EC 2.7.8.5
   Glycerol-3-phosphate + CDP-1,2-dioctadecanoylglycerol → Phosphatidylglycerophosphate dioctadecanoyl + CMP  (cytosol)

87. phosphatidylglycerol phosphate phosphatase (n-C18:0), EC 3.1.3.27
   H2O + Phosphatidylglycerophosphate dioctadecanoyl → Phosphatidylglycerol dioctadecanoyl + Phosphate + H+  (cytosol)

88. myristoyl-glycerol-3-phosphate O-acyltransferase, EC 2.3.1.15
   Glycerol-3-phosphate + Myristoyl-CoA → CoA + 1-tetradecanoyl-sn-glycerol 3-phosphate  (cytosol)

89. myristoyl-1-acylglycerol-3-phosphate O-acyltransferase, EC 2.3.1.51
   1-tetradecanoyl-sn-glycerol 3-phosphate + H+ + Myristoyl-CoA → CoA + 1,2-ditetradecanoyl-sn-glycerol 3-phosphate  (cytosol)

90. CDP-diacylglycerol synthetase (n-C14:0), EC 2.7.7.41
   1,2-ditetradecanoyl-sn-glycerol 3-phosphate + CTP → CDP-1,2-ditetradecanoylglycerol + PPi + H+  (cytosol)

91. Phosphatidylglycerol synthase (n-C14:0), EC 2.7.8.5
   Glycerol-3-phosphate + CDP-1,2-ditetradecanoylglycerol → Phosphatidylglycerophosphate ditetradecanoyl + CMP  (cytosol)

92. Phosphatidate phosphatase (n-C14:0), EC 3.1.3.4
   H2O + 1,2-ditetradecanoyl-sn-glycerol 3-phosphate → Phosphate + H+ + 1,2-Diacyl-sn-glycerol ditetradecanoyl  (cytosol)

93. myristoyl-UDP-glucosyltransferase (monoglucosyl)
   1,2-Diacyl-sn-glycerol ditetradecanoyl + UDP-glucose → Monoglucosyl-1,2 dimyristoylglycerol + UDP  (cytosol)

94. myristoyl-UDP-glucosyltransferase (diglucosyl)
   UDP-glucose + Monoglucosyl-1,2 dimyristoylglycerol → Diglucosyl-1,2 dimyristoylglycerol + UDP  (cytosol)

Genes: pact:CA264_10595, dat:HRM2_16600, hni:W911_04430, agv:OJF2_64560, psu:Psesu_2996, enf:AKI40_0896, gxl:H845_1457, keu:S101446_00590, lew:DAI21_21145, vas:GT360_09370, salh:HMF8227_02526, scot:HBA18_16695, kor:AWR26_15100, mad:HP15_p187g91, amac:MASE_09290, cale:FDN13_13375, sua:Saut_0637, pdx:Psed_6431, tjr:TherJR_1765, caby:Cabys_1654, sat:SYN_00875, kst:KSMBR1_1896, tph:TPChic_0981, acp:A2cp1_2585, dms:E8L03_02300, pcay:FRD00_28285, mthr:MSTHT_0740, pace:A6070_09145, des:DSOUD_1479, dsf:UWK_03168, dto:TOL2_C38020, gba:J421_2715, synp:Syn7502_00472, csq:CSCA_1240, mpy:Mpsy_1340, slac:SKTS_23530, csn:Cyast_1025, mbu:Mbur_2108, dwd:DSCW_34400, ppd:Ppro_1380, apai:APAC_0499, amyy:YIM_28115, tkm:TK90_0100, ccz:CCALI_01052, ppsc:EHS13_33865, psyh:D0S48_12660, mmet:MCMEM_0128, afw:Anae109_2257, agv:OJF2_49420, cazo:G3A45_04400, mbu:Mbur_1899, dat:HRM2_10850, kst:KSMBR1_2007, lbi:LEPBI_I2850, sth:STH1805, bba:Bd1820, fmo:C4N19_00565, pul:NT08PM_0488, this:HZT40_01845, tpe:Tpen_1516, lic:LIC_11586, lil:LA_0325, lic:LIC_11357, bxe:Bxe_C1266, tfr:BR63_15455, lic:LIC_10739, cpo:COPRO5265_1143, lie:LIF_A0392, lil:LA_2200, roc:HF520_02550, lys:LBYS11_15145, lil:LA_0244, hhy:Halhy_4875, lil:LA_0242, lic:LIC_10209, tav:G4V39_09295, lic:LIC_10092, kde:CDSE_0044, lagg:B0E33_10030, lic:LIC_12392, fbt:D770_25305, lic:LIC_20249, hyf:DTO96_101282, lil:LA_3948, lil:LA_1634, thb:N186_08950, lic:LIC_12202, lil:LA_4261, fcr:HYN56_01755, lic:LIC_10648, lic:LIC_11410, rub:GBA63_11955, lic:LIC_12764, lil:LA_2570, efv:CHH26_09260, lagg:B0E33_08875, bsto:C0V70_18545, lil:LA_1487, nmv:NITMOv2_0338, tmo:TMO_0687, azc:AZC_0928, mym:A176_004709, trb:HB776_07385, wgl:WIGMOR_0620, barc:AOA65_1904, hala:Hrd1104_02780, emi:Emin_1130, thg:TCELL_1277, tsc:TSC_c14200, tvi:Thivi_0880, mthd:A3224_11795, sye:Syncc9902_0114, hadh:FRZ61_40400, lic:LIC_11646, stq:Spith_2022, lil:LA_1459, svl:Strvi_6015, lic:LIC_12082, lic:LIC_11852, lil:LA_2097, psf:PSE_3210, lil:LA_3095, bme:BMEI1779, sauo:BV401_39280, lil:LA_1859, htu:Htur_2338, lic:LIC_12475, lic:LIC_11159, lic:LIC_11803, lil:LB_335, lic:LIC_11813, ppse:BN5_0692, lic:LIC_12761, sld:T261_0279, fes:HER31_17020, lic:LIC_10101, lil:LA_4216, lil:LA_2633, lil:LA_2010, lil:LA_2009, lkm:EFP84_19320, lic:LIC_11453, lic:LIC_12820, mik:FOE78_04005, lil:LB_106, lil:LA_3975, lic:LIC_11140, pof:GS400_07980, lil:LA_3086, izh:FEM41_11950, lil:LA_2841, pset:THL1_3734